iSFV_1184 (pascalaldo/bigg_models_data): Glycerophospholipid Metabolism (part 1 of 2)
Organism: an organism or community that the file does not name
224 reactions and 22 genes.

1. acyl-(acyl carrier protein):phosphate acyltransferase (C12:0)
   Dodecanoyl-ACP (n-C12:0ACP) + Phosphate + H+ -> Dodecanoly-phosphate (n-C12:0) + acyl carrier protein  (cytosol)
   Genes: SFV_1114 and SFV_1110

2. acyl-phosphate:glycerol-3-phosphate acyltransferase (C12:0)
   Dodecanoly-phosphate (n-C12:0) + Glycerol 3-phosphate -> 1-dodecanoyl-sn-glycerol 3-phosphate + Phosphate + H+  (cytosol)
   Genes: SFV_3099

3. 1-tetradecanoyl-sn-glycerol 3-phosphate O-acyltransferase (n-C12:0), EC 2.3.1.51
   1-dodecanoyl-sn-glycerol 3-phosphate + Dodecanoyl-ACP (n-C12:0ACP) -> acyl carrier protein + 1,2-didodecanoyl-sn-glycerol 3-phosphate  (cytosol)
   Genes: SFV_3067

4. CDP-diacylglycerol synthetase (n-C12:0), EC 2.7.7.41
   1,2-didodecanoyl-sn-glycerol 3-phosphate + CTP + H+ -> CDP-1,2-didodecanoylglycerol + Diphosphate  (cytosol)
   Genes: SFV_0158

5. CDP-Diacylglycerol pyrophostatase (n-C12:0), EC 3.6.1.26
   CDP-1,2-didodecanoylglycerol + H2O -> CMP + 1,2-didodecanoyl-sn-glycerol 3-phosphate + 2 H+  (cytosol)
   Genes: SFV_3576

6. Phosphatidate phosphatase (n-C12:0)
   1,2-didodecanoyl-sn-glycerol 3-phosphate + H2O -> 1,2-Diacyl-sn-glycerol (didodecanoyl, n-C12:0) + Phosphate  (cytosol)
   Genes: SFV_1291

7. diacylglycerol kinase (n-C12:0)
   ATP + 1,2-Diacyl-sn-glycerol (didodecanoyl, n-C12:0) -> 1,2-didodecanoyl-sn-glycerol 3-phosphate + ADP + H+  (cytosol)
   Genes: SFV_4171

8. Phosphatidylglycerol synthase (n-C12:0), EC 2.7.8.5
   CDP-1,2-didodecanoylglycerol + Glycerol 3-phosphate -> CMP + H+ + Phosphatidylglycerophosphate (didodecanoyl, n-C12:0)  (cytosol)
   Genes: SFV_1956

9. phosphatidylglycerol phosphate phosphatase (n-C14:0), EC 3.1.3.27
   H2O + Phosphatidylglycerophosphate (didodecanoyl, n-C12:0) -> Phosphate + Phosphatidylglycerol (didodecanoyl, n-C12:0)  (cytosol)
   Genes: SFV_1291 or SFV_0383

10. Lysophospholipase L2 (acyltransferase, 2-acyl-glycerophosphoethanolamine, n-C12:0)
   2-Acyl-sn-glycero-3-phosphoethanolamine (n-C12:0) + Phosphatidylglycerol (didodecanoyl, n-C12:0) -> sn-Glycero-3-phosphoethanolamine + acyl phosphatidylglycerol (n-C12:0)  (cytosol)
   Genes: SFV_3673

11. Glycerophosphodiester phosphodiesterase (Glycerophosphoethanolamine), EC 3.1.4.2, 3.1.4.46
   H2O + sn-Glycero-3-phosphoethanolamine -> Glycerol 3-phosphate + H+ + Ethanolamine  (cytosol)
   Genes: SFV_3452

12. acyl-phosphate:glycerol-3-phosphate acyltransferase (C14:0)
   Glycerol 3-phosphate + Tetradecanoyl-phosphate (n-C14:0) -> H+ + Phosphate + 1-tetradecanoyl-sn-glycerol 3-phosphate  (cytosol)
   Genes: SFV_3099

13. 1-tetradecanoyl-sn-glycerol 3-phosphate O-acyltransferase (n-C14:0), EC 2.3.1.51
   Myristoyl-ACP (n-C14:0ACP) + 1-tetradecanoyl-sn-glycerol 3-phosphate -> acyl carrier protein + 1,2-ditetradecanoyl-sn-glycerol 3-phosphate  (cytosol)
   Genes: SFV_3067

14. CDP-diacylglycerol synthetase (n-C14:0), EC 2.7.7.41
   CTP + 1,2-ditetradecanoyl-sn-glycerol 3-phosphate + H+ -> Diphosphate + CDP-1,2-ditetradecanoylglycerol  (cytosol)
   Genes: SFV_0158

15. CDP-Diacylglycerol pyrophostatase (n-C14:0), EC 3.6.1.26
   H2O + CDP-1,2-ditetradecanoylglycerol -> CMP + 1,2-ditetradecanoyl-sn-glycerol 3-phosphate + 2 H+  (cytosol)
   Genes: SFV_3576

16. Phosphatidate phosphatase (n-C14:0)
   H2O + 1,2-ditetradecanoyl-sn-glycerol 3-phosphate -> 1,2-Diacyl-sn-glycerol (ditetradecanoyl, n-C14:0) + Phosphate  (cytosol)
   Genes: SFV_1291

17. diacylglycerol kinase (n-C14:0)
   1,2-Diacyl-sn-glycerol (ditetradecanoyl, n-C14:0) + ATP -> ADP + 1,2-ditetradecanoyl-sn-glycerol 3-phosphate + H+  (cytosol)
   Genes: SFV_4171

18. Phosphatidylglycerol synthase (n-C14:0)
   Glycerol 3-phosphate + CDP-1,2-ditetradecanoylglycerol -> CMP + Phosphatidylglycerophosphate (ditetradecanoyl, n-C14:0) + H+  (cytosol)
   Genes: SFV_1956

19. phosphatidylglycerol phosphate phosphatase (n-C14:0)
   H2O + Phosphatidylglycerophosphate (ditetradecanoyl, n-C14:0) -> Phosphate + Phosphatidylglycerol (ditetradecanoyl, n-C14:0)  (cytosol)
   Genes: SFV_1291 or SFV_0383

20. Lysophospholipase L2 (acyltransferase, 2-acyl-glycerophosphoethanolamine, n-C14:0)
   Phosphatidylglycerol (ditetradecanoyl, n-C14:0) + 2-Acyl-sn-glycero-3-phosphoethanolamine (n-C14:0) -> acyl phosphatidylglycerol (n-C14:0) + sn-Glycero-3-phosphoethanolamine  (cytosol)
   Genes: SFV_3673

21. Lysophospholipase L2 (acyltransferase, 2-acyl-glycerophosphoglycerol, n-C14:0)
   2-Acyl-sn-glycero-3-phosphoglycerol (n-C14:0) + Phosphatidylglycerol (ditetradecanoyl, n-C14:0) -> Glycerophosphoglycerol + acyl phosphatidylglycerol (n-C14:0)  (cytosol)
   Genes: SFV_3673

22. Glycerophosphodiester phosphodiesterase (Glycerophosphoglycerol), EC 3.1.4.46
   H2O + Glycerophosphoglycerol -> Glycerol + Glycerol 3-phosphate + H+  (cytosol)
   Genes: SFV_3452

23. acyl-phosphate:glycerol-3-phosphate acyltransferase (C14:1)
   Tetradecanoyl-phosphate (n-C14:1) + Glycerol 3-phosphate -> Phosphate + 1-tetradec-7-enoyl-sn-glycerol 3-phosphate + H+  (cytosol)
   Genes: SFV_3099

24. 1-tetradec-7-enoyl-sn-glycerol 3-phosphate O-acyltransferase (n-C14:1), EC 2.3.1.51
   cis-tetradec-7-enoyl-[acyl-carrier protein] (n-C14:1) + 1-tetradec-7-enoyl-sn-glycerol 3-phosphate -> acyl carrier protein + 1,2-ditetradec-7-enoyl-sn-glycerol 3-phosphate  (cytosol)
   Genes: SFV_3067

25. CDP-diacylglycerol synthetase (n-C14:1), EC 2.7.7.41
   1,2-ditetradec-7-enoyl-sn-glycerol 3-phosphate + CTP + H+ -> Diphosphate + CDP-1,2-ditetradec-7-enoylglycerol  (cytosol)
   Genes: SFV_0158

26. CDP-Diacylglycerol pyrophostatase (n-C14:1), EC 3.6.1.26
   H2O + CDP-1,2-ditetradec-7-enoylglycerol -> CMP + 1,2-ditetradec-7-enoyl-sn-glycerol 3-phosphate + 2 H+  (cytosol)
   Genes: SFV_3576

27. Phosphatidate phosphatase (n-C14:1)
   H2O + 1,2-ditetradec-7-enoyl-sn-glycerol 3-phosphate -> Phosphate + 1,2-Diacyl-sn-glycerol (ditetradec-7-enoyl, n-C14:1)  (cytosol)
   Genes: SFV_1291

28. diacylglycerol kinase (n-C14:1)
   1,2-Diacyl-sn-glycerol (ditetradec-7-enoyl, n-C14:1) + ATP -> H+ + 1,2-ditetradec-7-enoyl-sn-glycerol 3-phosphate + ADP  (cytosol)
   Genes: SFV_4171

29. Phosphatidylglycerol synthase (n-C14:1)
   Glycerol 3-phosphate + CDP-1,2-ditetradec-7-enoylglycerol -> CMP + H+ + Phosphatidylglycerophosphate (ditetradec-7-enoyl, n-C14:1)  (cytosol)
   Genes: SFV_1956

30. phosphatidylglycerol phosphate phosphatase (n-C14:1)
   H2O + Phosphatidylglycerophosphate (ditetradec-7-enoyl, n-C14:1) -> Phosphate + Phosphatidylglycerol (ditetradec-7-enoyl, n-C14:1)  (cytosol)
   Genes: SFV_1291 or SFV_0383

31. Lysophospholipase L2 (acyltransferase, 2-acyl-glycerophosphoethanolamine, n-C14:1)
   Phosphatidylglycerol (ditetradec-7-enoyl, n-C14:1) + 2-Acyl-sn-glycero-3-phosphoethanolamine (n-C14:1) -> acyl phosphatidylglycerol (n-C14:1) + sn-Glycero-3-phosphoethanolamine  (cytosol)
   Genes: SFV_3673

32. Lysophospholipase L2 (acyltransferase, 2-acyl-glycerophosphoglycerol, n-C14:1)
   Phosphatidylglycerol (ditetradec-7-enoyl, n-C14:1) + 2-Acyl-sn-glycero-3-phosphoglycerol (n-C14:1) -> acyl phosphatidylglycerol (n-C14:1) + Glycerophosphoglycerol  (cytosol)
   Genes: SFV_3673

33. Phosphatidylserine syntase (n-C14:1)
   L-Serine + CDP-1,2-ditetradec-7-enoylglycerol -> CMP + phosphatidylserine (ditetradec-7-enoyl, n-C14:1) + H+  (cytosol)
   Genes: SFV_2648

34. Phosphatidylserine decarboxylase (n-C14:1)
   phosphatidylserine (ditetradec-7-enoyl, n-C14:1) + H+ -> phosphatidylethanolamine (ditetradec-7-enoyl, n-C14:1) + CO2  (cytosol)
   Genes: SFV_4317

35. acyl-phosphate:glycerol-3-phosphate acyltransferase (C16:0)
   Glycerol 3-phosphate + Hexadecanoyl-phosphate (n-C16:0) -> Phosphate + H+ + 1-hexadecanoyl-sn-glycerol 3-phosphate  (cytosol)
   Genes: SFV_3099

36. 1-hexadecanoyl-sn-glycerol 3-phosphate O-acyltransferase (n-C16:0), EC 2.3.1.51
   Palmitoyl-ACP (n-C16:0ACP) + 1-hexadecanoyl-sn-glycerol 3-phosphate -> acyl carrier protein + 1,2-dihexadecanoyl-sn-glycerol 3-phosphate  (cytosol)
   Genes: SFV_3067

37. CDP-diacylglycerol synthetase (n-C16:0), EC 2.7.7.41
   1,2-dihexadecanoyl-sn-glycerol 3-phosphate + CTP + H+ -> CDP-1,2-dihexadecanoylglycerol + Diphosphate  (cytosol)
   Genes: SFV_0158

38. CDP-Diacylglycerol pyrophostatase (n-C16:0), EC 3.6.1.26
   H2O + CDP-1,2-dihexadecanoylglycerol -> 2 H+ + CMP + 1,2-dihexadecanoyl-sn-glycerol 3-phosphate  (cytosol)
   Genes: SFV_3576

39. Phosphatidate phosphatase (n-C16:0), EC 3.1.3.4
   1,2-dihexadecanoyl-sn-glycerol 3-phosphate + H2O -> Phosphate + 1,2-Diacyl-sn-glycerol (dihexadecanoyl, n-C16:0)  (cytosol)
   Genes: SFV_1291

40. diacylglycerol kinase (n-C16:0), EC 2.7.1.107
   1,2-Diacyl-sn-glycerol (dihexadecanoyl, n-C16:0) + ATP -> H+ + 1,2-dihexadecanoyl-sn-glycerol 3-phosphate + ADP  (cytosol)
   Genes: SFV_4171

41. Phosphatidylglycerol synthase (n-C16:0), EC 2.7.8.5
   CDP-1,2-dihexadecanoylglycerol + Glycerol 3-phosphate -> CMP + H+ + Phosphatidylglycerophosphate (dihexadecanoyl, n-C16:0)  (cytosol)
   Genes: SFV_1956

42. phosphatidylglycerol phosphate phosphatase (n-C16:0), EC 3.1.3.27
   H2O + Phosphatidylglycerophosphate (dihexadecanoyl, n-C16:0) -> Phosphate + Phosphatidylglycerol (dihexadecanoyl, n-C16:0)  (cytosol)
   Genes: SFV_0383 or SFV_1291

43. Lysophospholipase L2 (acyltransferase, 2-acyl-glycerophosphoethanolamine, n-C16:0)
   Phosphatidylglycerol (dihexadecanoyl, n-C16:0) + 2-Acyl-sn-glycero-3-phosphoethanolamine (n-C16:0) -> sn-Glycero-3-phosphoethanolamine + acyl phosphatidylglycerol (n-C16:0)  (cytosol)
   Genes: SFV_3673

44. Lysophospholipase L2 (acyltransferase, 2-acyl-glycerophosphoglycerol, n-C16:0)
   2-Acyl-sn-glycero-3-phosphoglycerol (n-C16:0) + Phosphatidylglycerol (dihexadecanoyl, n-C16:0) -> Glycerophosphoglycerol + acyl phosphatidylglycerol (n-C16:0)  (cytosol)
   Genes: SFV_3673

45. Phosphatidylserine syntase (n-C16:0), EC 2.7.8.8
   CDP-1,2-dihexadecanoylglycerol + L-Serine -> CMP + phosphatidylserine (dihexadecanoyl, n-C16:0) + H+  (cytosol)
   Genes: SFV_2648

46. Phosphatidylserine decarboxylase (n-C16:0), EC 4.1.1.65
   phosphatidylserine (dihexadecanoyl, n-C16:0) + H+ -> phosphatidylethanolamine (dihexadecanoyl, n-C16:0) + CO2  (cytosol)
   Genes: SFV_4317

47. acyl-phosphate:glycerol-3-phosphate acyltransferase (C16:1)
   Hexadecanoyl-phosphate (n-C16:1) + Glycerol 3-phosphate -> Phosphate + 1-hexadec-9-enoyl-sn-glycerol 3-phosphate + H+  (cytosol)
   Genes: SFV_3099

48. 1-hexadec-7-enoyl-sn-glycerol 3-phosphate O-acyltransferase (n-C16:1), EC 2.3.1.51
   1-hexadec-9-enoyl-sn-glycerol 3-phosphate + cis-hexadec-9-enoyl-[acyl-carrier protein] (n-C16:1) -> 1,2-dihexadec-9-enoyl-sn-glycerol 3-phosphate + acyl carrier protein  (cytosol)
   Genes: SFV_3067

49. CDP-diacylglycerol synthetase (n-C16:1), EC 2.7.7.41
   H+ + 1,2-dihexadec-9-enoyl-sn-glycerol 3-phosphate + CTP -> Diphosphate + CDP-1,2-dihexadec-9-enoylglycerol  (cytosol)
   Genes: SFV_0158

50. CDP-Diacylglycerol pyrophostatase (n-C16:1), EC 3.6.1.26
   H2O + CDP-1,2-dihexadec-9-enoylglycerol -> 2 H+ + CMP + 1,2-dihexadec-9-enoyl-sn-glycerol 3-phosphate  (cytosol)
   Genes: SFV_3576

51. Phosphatidate phosphatase (n-C16:1)
   H2O + 1,2-dihexadec-9-enoyl-sn-glycerol 3-phosphate -> 1,2-Diacyl-sn-glycerol (dihexadec-9-enoyl, n-C16:1) + Phosphate  (cytosol)
   Genes: SFV_1291

52. diacylglycerol kinase (n-C16:1)
   1,2-Diacyl-sn-glycerol (dihexadec-9-enoyl, n-C16:1) + ATP -> H+ + 1,2-dihexadec-9-enoyl-sn-glycerol 3-phosphate + ADP  (cytosol)
   Genes: SFV_4171

53. Phosphatidylglycerol synthase (n-C16:1), EC 2.7.8.5
   CDP-1,2-dihexadec-9-enoylglycerol + Glycerol 3-phosphate -> CMP + Phosphatidylglycerophosphate (dihexadec-9-enoyl, n-C16:1) + H+  (cytosol)
   Genes: SFV_1956

54. phosphatidylglycerol phosphate phosphatase (n-C16:1), EC 3.1.3.27
   H2O + Phosphatidylglycerophosphate (dihexadec-9-enoyl, n-C16:1) -> Phosphate + Phosphatidylglycerol (dihexadec-9-enoyl, n-C16:1)  (cytosol)
   Genes: SFV_1291 or SFV_0383

55. cyclopropane fatty acid synthase (Phosphatidylglycerol, n-C16:0), EC 2.1.1.79
   2 S-Adenosyl-L-methionine + Phosphatidylglycerol (dihexadec-9-enoyl, n-C16:1) -> 2 S-Adenosyl-L-homocysteine + cyclopropane phosphatidylglycerol (dihexadec-9,10-cyclo-anoyl, n-C16:0 cyclo) + 2 H+  (cytosol)
   Genes: SFV_1683

56. Lysophospholipase L2 (acyltransferase, 2-acyl-glycerophosphoethanolamine, n-C16:1)
   2-Acyl-sn-glycero-3-phosphoethanolamine (n-C16:1) + Phosphatidylglycerol (dihexadec-9-enoyl, n-C16:1) -> sn-Glycero-3-phosphoethanolamine + acyl phosphatidylglycerol (n-C16:1)  (cytosol)
   Genes: SFV_3673

57. Lysophospholipase L2 (acyltransferase, 2-acyl-glycerophosphoglycerol, n-C16:1)
   2-Acyl-sn-glycero-3-phosphoglycerol (n-C16:1) + Phosphatidylglycerol (dihexadec-9-enoyl, n-C16:1) -> acyl phosphatidylglycerol (n-C16:1) + Glycerophosphoglycerol  (cytosol)
   Genes: SFV_3673

58. Phosphatidylserine syntase (n-C16:1), EC 2.7.8.8
   CDP-1,2-dihexadec-9-enoylglycerol + L-Serine -> CMP + H+ + phosphatidylserine (dihexadec-9-enoyl, n-C16:1)  (cytosol)
   Genes: SFV_2648

59. Phosphatidylserine decarboxylase (n-C16:1), EC 4.1.1.65
   H+ + phosphatidylserine (dihexadec-9-enoyl, n-C16:1) -> phosphatidylethanolamine (dihexadec-9enoyl, n-C16:1) + CO2  (cytosol)
   Genes: SFV_4317

60. cyclopropane fatty acid synthase (Phosphatidylethanolamine, n-C16:0), EC 2.1.1.79
   phosphatidylethanolamine (dihexadec-9enoyl, n-C16:1) + 2 S-Adenosyl-L-methionine -> 2 S-Adenosyl-L-homocysteine + cyclopropane phosphatidylethanolamine (dihexadec-9,10-cyclo-anoyl, n-C16:0 cyclo) + 2 H+  (cytosol)
   Genes: SFV_1683

61. acyl-phosphate:glycerol-3-phosphate acyltransferase (C18:0)
   Octadecanoyl-phosphate (n-C18:0) + Glycerol 3-phosphate -> Phosphate + 1-octadecanoyl-sn-glycerol 3-phosphate + H+  (cytosol)
   Genes: SFV_3099

62. 1-octadecanoyl-sn-glycerol 3-phosphate O-acyltransferase (n-C18:0), EC 2.3.1.51
   Octadecanoyl-ACP (n-C18:0ACP) + 1-octadecanoyl-sn-glycerol 3-phosphate -> acyl carrier protein + 1,2-dioctadecanoyl-sn-glycerol 3-phosphate  (cytosol)
   Genes: SFV_3067

63. CDP-diacylglycerol synthetase (n-C18:0), EC 2.7.7.41
   CTP + 1,2-dioctadecanoyl-sn-glycerol 3-phosphate + H+ -> Diphosphate + CDP-1,2-dioctadecanoylglycerol  (cytosol)
   Genes: SFV_0158

64. CDP-Diacylglycerol pyrophostatase (n-C18:0), EC 3.6.1.26
   H2O + CDP-1,2-dioctadecanoylglycerol -> CMP + 1,2-dioctadecanoyl-sn-glycerol 3-phosphate + 2 H+  (cytosol)
   Genes: SFV_3576

65. Phosphatidate phosphatase (n-C18:0)
   H2O + 1,2-dioctadecanoyl-sn-glycerol 3-phosphate -> Phosphate + 1,2-Diacyl-sn-glycerol (dioctadecanoyl, n-C18:0)  (cytosol)
   Genes: SFV_1291

66. diacylglycerol kinase (n-C18:0)
   1,2-Diacyl-sn-glycerol (dioctadecanoyl, n-C18:0) + ATP -> H+ + ADP + 1,2-dioctadecanoyl-sn-glycerol 3-phosphate  (cytosol)
   Genes: SFV_4171

67. Phosphatidylglycerol synthase (n-C18:0), EC 2.7.8.5
   CDP-1,2-dioctadecanoylglycerol + Glycerol 3-phosphate -> CMP + H+ + Phosphatidylglycerophosphate (dioctadecanoyl, n-C18:0)  (cytosol)
   Genes: SFV_1956

68. phosphatidylglycerol phosphate phosphatase (n-C18:0), EC 3.1.3.27
   Phosphatidylglycerophosphate (dioctadecanoyl, n-C18:0) + H2O -> Phosphate + Phosphatidylglycerol (dioctadecanoyl, n-C18:0)  (cytosol)
   Genes: SFV_0383 or SFV_1291

69. Lysophospholipase L2 (acyltransferase, 2-acyl-glycerophosphoethanolamine, n-C18:0)
   2-Acyl-sn-glycero-3-phosphoethanolamine (n-C18:0) + Phosphatidylglycerol (dioctadecanoyl, n-C18:0) -> sn-Glycero-3-phosphoethanolamine + acyl phosphatidylglycerol (n-C18:0)  (cytosol)
   Genes: SFV_3673

70. Lysophospholipase L2 (acyltransferase, 2-acyl-glycerophosphoglycerol, n-C18:0)
   2-Acyl-sn-glycero-3-phosphoglycerol (n-C18:0) + Phosphatidylglycerol (dioctadecanoyl, n-C18:0) -> Glycerophosphoglycerol + acyl phosphatidylglycerol (n-C18:0)  (cytosol)
   Genes: SFV_3673

71. Phosphatidylserine syntase (n-C18:0), EC 2.7.8.8
   CDP-1,2-dioctadecanoylglycerol + L-Serine -> CMP + H+ + phosphatidylserine (dioctadecanoyl, n-C18:0)  (cytosol)
   Genes: SFV_2648

72. Phosphatidylserine decarboxylase (n-C18:0), EC 4.1.1.65
   phosphatidylserine (dioctadecanoyl, n-C18:0) + H+ -> CO2 + phosphatidylethanolamine (dioctadecanoyl, n-C18:0)  (cytosol)
   Genes: SFV_4317

73. acyl-phosphate:glycerol-3-phosphate acyltransferase (C18:1)
   Glycerol 3-phosphate + Octadecanoyl-phosphate (n-C18:1) -> Phosphate + H+ + 1-octadec-11-enoyl-sn-glycerol 3-phosphate  (cytosol)
   Genes: SFV_3099

74. 1-octadec-7-enoyl-sn-glycerol 3-phosphate O-acyltransferase (n-C18:1), EC 2.3.1.51
   cis-octadec-11-enoyl-[acyl-carrier protein] (n-C18:1) + 1-octadec-11-enoyl-sn-glycerol 3-phosphate -> 1,2-dioctadec-11-enoyl-sn-glycerol 3-phosphate + acyl carrier protein  (cytosol)
   Genes: SFV_3067

75. CDP-diacylglycerol synthetase (n-C18:1), EC 2.7.7.41
   H+ + CTP + 1,2-dioctadec-11-enoyl-sn-glycerol 3-phosphate -> Diphosphate + CDP-1,2-dioctadec-11-enoylglycerol  (cytosol)
   Genes: SFV_0158

76. CDP-Diacylglycerol pyrophostatase (n-C18:1), EC 3.6.1.26
   H2O + CDP-1,2-dioctadec-11-enoylglycerol -> 1,2-dioctadec-11-enoyl-sn-glycerol 3-phosphate + CMP + 2 H+  (cytosol)
   Genes: SFV_3576

77. Phosphatidate phosphatase (n-C18:1)
   1,2-dioctadec-11-enoyl-sn-glycerol 3-phosphate + H2O -> Phosphate + 1,2-Diacyl-sn-glycerol (dioctadec-11-enoyl, n-C18:1)  (cytosol)
   Genes: SFV_1291

78. diacylglycerol kinase (n-C18:1)
   1,2-Diacyl-sn-glycerol (dioctadec-11-enoyl, n-C18:1) + ATP -> 1,2-dioctadec-11-enoyl-sn-glycerol 3-phosphate + ADP + H+  (cytosol)
   Genes: SFV_4171

79. Phosphatidylglycerol synthase (n-C18:1), EC 2.7.8.5
   Glycerol 3-phosphate + CDP-1,2-dioctadec-11-enoylglycerol -> CMP + Phosphatidylglycerophosphate (dioctadec-11-enoyl, n-C18:1) + H+  (cytosol)
   Genes: SFV_1956

80. phosphatidylglycerol phosphate phosphatase (n-C18:1), EC 3.1.3.27
   Phosphatidylglycerophosphate (dioctadec-11-enoyl, n-C18:1) + H2O -> Phosphate + Phosphatidylglycerol (dioctadec-11-enoyl, n-C18:1)  (cytosol)
   Genes: SFV_1291 or SFV_0383

81. cyclopropane fatty acid synthase (Phosphatidylglycerol, n-C18:0), EC 2.1.1.79
   2 S-Adenosyl-L-methionine + Phosphatidylglycerol (dioctadec-11-enoyl, n-C18:1) -> 2 S-Adenosyl-L-homocysteine + cyclopropane phosphatidylglycerol (dioctadec-11,12-cyclo-anoyl, n-C18:0 cyclo) + 2 H+  (cytosol)
   Genes: SFV_1683

82. Lysophospholipase L2 (acyltransferase, 2-acyl-glycerophosphoethanolamine, n-C18:1)
   Phosphatidylglycerol (dioctadec-11-enoyl, n-C18:1) + 2-Acyl-sn-glycero-3-phosphoethanolamine (n-C18:1) -> sn-Glycero-3-phosphoethanolamine + acyl phosphatidylglycerol (n-C18:1)  (cytosol)
   Genes: SFV_3673

83. Lysophospholipase L2 (acyltransferase, 2-acyl-glycerophosphoglycerol, n-C18:1)
   Phosphatidylglycerol (dioctadec-11-enoyl, n-C18:1) + 2-Acyl-sn-glycero-3-phosphoglycerol (n-C18:1) -> Glycerophosphoglycerol + acyl phosphatidylglycerol (n-C18:1)  (cytosol)
   Genes: SFV_3673

84. Phosphatidylserine syntase (n-C18:1), EC 2.7.8.8
   L-Serine + CDP-1,2-dioctadec-11-enoylglycerol -> CMP + phosphatidylserine (dioctadec-11-enoyl, n-C18:1) + H+  (cytosol)
   Genes: SFV_2648

85. Phosphatidylserine decarboxylase (n-C18:1), EC 4.1.1.65
   H+ + phosphatidylserine (dioctadec-11-enoyl, n-C18:1) -> phosphatidylethanolamine (dioctadec-11-enoyl, n-C18:1) + CO2  (cytosol)
   Genes: SFV_4317

86. cyclopropane fatty acid synthase (Phosphatidylethanolamine, n-C18:0), EC 2.1.1.79
   2 S-Adenosyl-L-methionine + phosphatidylethanolamine (dioctadec-11-enoyl, n-C18:1) -> 2 H+ + 2 S-Adenosyl-L-homocysteine + cyclopropane phosphatidylethanolamine (dioctadec-11,12-cyclo-anoyl, n-C18:0 cyclo)  (cytosol)
   Genes: SFV_1683

87. glycerol-3-phosphate acyltransferase (C12:0), EC 2.3.1.15
   Dodecanoyl-ACP (n-C12:0ACP) + Glycerol 3-phosphate -> 1-dodecanoyl-sn-glycerol 3-phosphate + acyl carrier protein  (cytosol)
   Genes: SFV_1114 and SFV_4172

88. glycerol-3-phosphate acyltransferase (C14:0), EC 2.3.1.15
   Glycerol 3-phosphate + Myristoyl-ACP (n-C14:0ACP) -> acyl carrier protein + 1-tetradecanoyl-sn-glycerol 3-phosphate  (cytosol)
   Genes: SFV_1114 and SFV_4172

89. glycerol-3-phosphate acyltransferase (C14:1), EC 2.3.1.15
   cis-tetradec-7-enoyl-[acyl-carrier protein] (n-C14:1) + Glycerol 3-phosphate -> acyl carrier protein + 1-tetradec-7-enoyl-sn-glycerol 3-phosphate  (cytosol)
   Genes: SFV_1114 and SFV_4172

90. glycerol-3-phosphate acyltransferase (C16:0), EC 2.3.1.15
   Glycerol 3-phosphate + Palmitoyl-ACP (n-C16:0ACP) -> acyl carrier protein + 1-hexadecanoyl-sn-glycerol 3-phosphate  (cytosol)
   Genes: SFV_1114 and SFV_4172

91. glycerol-3-phosphate acyltransferase (C16:1), EC 2.3.1.15
   cis-hexadec-9-enoyl-[acyl-carrier protein] (n-C16:1) + Glycerol 3-phosphate -> acyl carrier protein + 1-hexadec-9-enoyl-sn-glycerol 3-phosphate  (cytosol)
   Genes: SFV_1114 and SFV_4172

92. glycerol-3-phosphate acyltransferase (C18:0), EC 2.3.1.15
   Octadecanoyl-ACP (n-C18:0ACP) + Glycerol 3-phosphate -> acyl carrier protein + 1-octadecanoyl-sn-glycerol 3-phosphate  (cytosol)
   Genes: SFV_1114 and SFV_4172

93. glycerol-3-phosphate acyltransferase (C18:1), EC 2.3.1.15
   cis-octadec-11-enoyl-[acyl-carrier protein] (n-C18:1) + Glycerol 3-phosphate -> acyl carrier protein + 1-octadec-11-enoyl-sn-glycerol 3-phosphate  (cytosol)
   Genes: SFV_1114 and SFV_4172

94. Phosphatidylserine syntase (n-C14:0)
   L-Serine + CDP-1,2-ditetradecanoylglycerol -> phosphatidylserine (ditetradecanoyl, n-C14:0) + CMP + H+  (cytosol)
   Genes: SFV_2648

95. Phosphatidylserine decarboxylase (n-C14:0)
   phosphatidylserine (ditetradecanoyl, n-C14:0) + H+ -> phosphatidylethanolamine (ditetradecanoyl, n-C14:0) + CO2  (cytosol)
   Genes: SFV_4317

96. Lysophospholipase L2 (acyltransferase, 2-acyl-glycerophosphoglycerol, n-C12:0)
   2-Acyl-sn-glycero-3-phosphoglycerol (n-C12:0) + Phosphatidylglycerol (didodecanoyl, n-C12:0) -> Glycerophosphoglycerol + acyl phosphatidylglycerol (n-C12:0)  (cytosol)
   Genes: SFV_3673

97. Phosphatidylserine syntase (n-C12:0), EC 2.7.8.8
   CDP-1,2-didodecanoylglycerol + L-Serine -> phosphatidylserine (didodecanoyl, n-C12:0) + CMP + H+  (cytosol)
   Genes: SFV_2648

98. Phosphatidylserine decarboxylase (n-C12:0), EC 4.1.1.65
   phosphatidylserine (didodecanoyl, n-C12:0) + H+ -> phosphatidylethanolamine (didodecanoyl, n-C12:0) + CO2  (cytosol)
   Genes: SFV_4317

99. acylphosphatase (C12:0)
   Dodecanoly-phosphate (n-C12:0) + H2O -> Phosphate + 2 H+ + Dodecanoate (n-C12:0)  (cytosol)
   Genes: yccX

100. 2-acyl-glycerophospho-ethanolamine acyltransferase (n-C12:0)
   2-Acyl-sn-glycero-3-phosphoethanolamine (n-C12:0) + ATP + Dodecanoate (n-C12:0) -> phosphatidylethanolamine (didodecanoyl, n-C12:0) + AMP + Diphosphate  (cytosol)
   Genes: SFV_2914

101. 2-acyl-glycerophospho-glycerol acyltransferase (n-C12:0)
   2-Acyl-sn-glycero-3-phosphoglycerol (n-C12:0) + ATP + Dodecanoate (n-C12:0) -> Diphosphate + AMP + Phosphatidylglycerol (didodecanoyl, n-C12:0)  (cytosol)
   Genes: SFV_2914

102. acyl-(acyl carrier protein):phosphate acyltransferase (C14:0)
   H+ + Phosphate + Myristoyl-ACP (n-C14:0ACP) -> acyl carrier protein + Tetradecanoyl-phosphate (n-C14:0)  (cytosol)
   Genes: SFV_1114 and SFV_1110

103. acylphosphatase (C14:0)
   Tetradecanoyl-phosphate (n-C14:0) + H2O -> Phosphate + 2 H+ + tetradecanoate (n-C14:0)  (cytosol)
   Genes: yccX

104. 2-acyl-glycerophospho-ethanolamine acyltransferase (n-C14:0)
   2-Acyl-sn-glycero-3-phosphoethanolamine (n-C14:0) + ATP + tetradecanoate (n-C14:0) -> phosphatidylethanolamine (ditetradecanoyl, n-C14:0) + AMP + Diphosphate  (cytosol)
   Genes: SFV_2914

105. 2-acyl-glycerophospho-glycerol acyltransferase (n-C14:0)
   2-Acyl-sn-glycero-3-phosphoglycerol (n-C14:0) + ATP + tetradecanoate (n-C14:0) -> Diphosphate + AMP + Phosphatidylglycerol (ditetradecanoyl, n-C14:0)  (cytosol)
   Genes: SFV_2914

106. acyl-(acyl carrier protein):phosphate acyltransferase (C14:1)
   cis-tetradec-7-enoyl-[acyl-carrier protein] (n-C14:1) + H+ + Phosphate -> Tetradecanoyl-phosphate (n-C14:1) + acyl carrier protein  (cytosol)
   Genes: SFV_1114 and SFV_1110

107. acylphosphatase (C14:1)
   Tetradecanoyl-phosphate (n-C14:1) + H2O -> tetradecenoate (n-C14:1) + Phosphate + 2 H+  (cytosol)
   Genes: yccX

108. 2-acyl-glycerophospho-ethanolamine acyltransferase (n-C14:1)
   tetradecenoate (n-C14:1) + ATP + 2-Acyl-sn-glycero-3-phosphoethanolamine (n-C14:1) -> AMP + Diphosphate + phosphatidylethanolamine (ditetradec-7-enoyl, n-C14:1)  (cytosol)
   Genes: SFV_2914

109. 2-acyl-glycerophospho-glycerol acyltransferase (n-C14:1)
   tetradecenoate (n-C14:1) + ATP + 2-Acyl-sn-glycero-3-phosphoglycerol (n-C14:1) -> Diphosphate + Phosphatidylglycerol (ditetradec-7-enoyl, n-C14:1) + AMP  (cytosol)
   Genes: SFV_2914

110. acyl-(acyl carrier protein):phosphate acyltransferase (C16:0)
   Phosphate + Palmitoyl-ACP (n-C16:0ACP) + H+ -> acyl carrier protein + Hexadecanoyl-phosphate (n-C16:0)  (cytosol)
   Genes: SFV_1114 and SFV_1110

111. acylphosphatase (C16:0)
   H2O + Hexadecanoyl-phosphate (n-C16:0) -> Phosphate + Hexadecanoate (n-C16:0) + 2 H+  (cytosol)
   Genes: yccX

112. 2-acyl-glycerophospho-ethanolamine acyltransferase (n-C16:0), EC 2.3.1.40
   2-Acyl-sn-glycero-3-phosphoethanolamine (n-C16:0) + Hexadecanoate (n-C16:0) + ATP -> AMP + Diphosphate + phosphatidylethanolamine (dihexadecanoyl, n-C16:0)  (cytosol)
   Genes: SFV_2914